Path2Models BMID000000140285: Fatty acid elongation
Organism: Salinibacter ruber (strain M8)
25 reactions and 10 genes.
The model assigns no subsystems; reactions are grouped by the KEGG pathway of their KEGG reaction, so a group may be only a fragment of its pathway. Arrows are two-way because the pipeline did not curate directions.

1. butanoyl-CoA:acetyl-CoA C-butanoyltransferase, EC 2.3.1.155, 2.3.1.16, 2.3.1.9
   CoA + 3-oxohexanoyl-CoA <=> acetyl-CoA(4-) + butanoyl-CoA  (intracellular)
   Genes: SRM_01745 or SRM_01399 or SRM_01652
   KEGG R01177

2. Hexanoyl-CoA:acetyl-CoA C-acyltransferase, EC 2.3.1.155, 2.3.1.16, 2.3.1.9
   CoA + 3-oxooctanoyl-CoA <=> acetyl-CoA(4-) + hexanoyl-CoA  (intracellular)
   Genes: SRM_01399 or SRM_01652
   KEGG R04747

3. Octanoyl-CoA:acetyl-CoA C-acyltransferase, EC 2.3.1.155, 2.3.1.16, 2.3.1.9
   CoA + 3-oxodecanoyl-CoA <=> acetyl-CoA(4-) + octanoyl-CoA(4-)  (intracellular)
   Genes: SRM_01399 or SRM_01652
   KEGG R03778

4. Decanoyl-CoA:acetyl-CoA C-acyltransferase, EC 2.3.1.155, 2.3.1.16, 2.3.1.9
   CoA + 3-oxolauroyl-CoA <=> acetyl-CoA(4-) + decanoyl-CoA  (intracellular)
   Genes: SRM_01399 or SRM_01652
   KEGG R04742

5. Lauroyl-CoA:acetyl-CoA C-acyltransferase, EC 2.3.1.155, 2.3.1.16, 2.3.1.9
   CoA + 3-oxotetradecanoyl-CoA <=> acetyl-CoA(4-) + lauroyl-CoA(4-)  (intracellular)
   Genes: SRM_01399 or SRM_01652
   KEGG R03858

6. myristoyl-CoA:acetylCoA C-myristoyltransferase, EC 2.3.1.155, 2.3.1.16, 2.3.1.9
   CoA + 3-oxopalmitoyl-CoA(4-) <=> acetyl-CoA(4-) + myristoyl-CoA(4-)  (intracellular)
   Genes: SRM_01399 or SRM_01652
   KEGG R03991

7. trans-Tetradec-2-enoyl-CoA reductase, EC 1.3.1.38, 1.3.1.8
   H(+) + NADPH + trans-tetradec-2-enoyl-CoA <=> myristoyl-CoA(4-) + NADP(+)  (intracellular)
   Genes: SRM_01401 or SRM_01907
   KEGG R03989

8. hexadecanoyl-CoA:NADP+ trans-2-oxidoreductase, EC 1.3.1.38, 1.3.1.8
   H(+) + (E)-hexadec-2-enoyl-CoA + NADPH <=> NADP(+) + palmitoyl-CoA  (intracellular)
   Genes: SRM_01401 or SRM_01907
   KEGG R01278

9. trans-Dodec-2-enoyl-CoA reductase, EC 1.3.1.38, 1.3.1.8
   H(+) + NADPH + trans-dodec-2-enoyl-CoA(4-) <=> lauroyl-CoA(4-) + NADP(+)  (intracellular)
   Genes: SRM_01401 or SRM_01907
   KEGG R03856

10. trans-Dec-2-enoyl-CoA reductase, EC 1.3.1.38, 1.3.1.8
   H(+) + trans-dec-2-enoyl-CoA + NADPH <=> decanoyl-CoA + NADP(+)  (intracellular)
   Genes: SRM_01401 or SRM_01907
   KEGG R04753

11. trans-Oct-2-enoyl-CoA reductase, EC 1.3.1.38, 1.3.1.8
   H(+) + NADPH + trans-oct-2-enoyl-CoA <=> octanoyl-CoA(4-) + NADP(+)  (intracellular)
   Genes: SRM_01401 or SRM_01907
   KEGG R03776

12. trans-Hex-2-enoyl-CoA reductase, EC 1.3.1.38, 1.3.1.8
   H(+) + NADPH + trans-hex-2-enoyl-CoA <=> NADP(+) + hexanoyl-CoA  (intracellular)
   Genes: SRM_01401 or SRM_01907
   KEGG R06985

13. Palmitoyl-CoA hydrolase, EC 3.1.2.2, 3.1.2.22
   H2O + palmitoyl-CoA <=> H(+) + palmitate + CoA  (intracellular)
   Genes: SRM_01397 or SRM_02599 or MetaCyc_GCIK_3302_MONOMER
   KEGG R01274

14. (S)-hydroxyhexanoyl-CoA:NAD+ oxidoreductase, EC 1.1.1.211, 1.1.1.35
   H(+) + NADH(2-) + 3-oxohexanoyl-CoA <=> (S)-3-hydroxyhexanoyl-CoA + NAD(+)  (intracellular)
   Genes: SRM_01398 or SRM_01651
   KEGG R04748

15. (S)-Hydroxyhexanoyl-CoA hydro-lyase, EC 4.2.1.-, 4.2.1.17, 4.2.1.74
   H2O + trans-hex-2-enoyl-CoA <=> (S)-3-hydroxyhexanoyl-CoA  (intracellular)
   Genes: SRM_01651
   KEGG R04749

16. (S)-hydroxyoctanoyl-CoA:NAD+ oxidoreductase, EC 1.1.1.211, 1.1.1.35
   H(+) + NADH(2-) + 3-oxooctanoyl-CoA <=> (S)-3-hydroxyoctanoyl-CoA + NAD(+)  (intracellular)
   Genes: SRM_01398 or SRM_01651
   KEGG R04745

17. (S)-Hydroxyoctanoyl-CoA hydro-lyase, EC 4.2.1.17, 4.2.1.74
   H2O + trans-oct-2-enoyl-CoA <=> (S)-3-hydroxyoctanoyl-CoA  (intracellular)
   Genes: SRM_01651
   KEGG R04746

18. (S)-hydroxydecanoyl-CoA:NAD+ oxidoreductase, EC 1.1.1.211, 1.1.1.35
   H(+) + NADH(2-) + 3-oxodecanoyl-CoA <=> (S)-3-hydroxydecanoyl-CoA + NAD(+)  (intracellular)
   Genes: SRM_01398 or SRM_01651
   KEGG R04743

19. (S)-Hydroxydecanoyl-CoA hydro-lyase, EC 4.2.1.17, 4.2.1.74
   H2O + trans-dec-2-enoyl-CoA <=> (S)-3-hydroxydecanoyl-CoA  (intracellular)
   Genes: SRM_01651
   KEGG R04744

20. (S)-3-hydroxydodecanoyl-CoA:NAD+ oxidoreductase, EC 1.1.1.211, 1.1.1.35
   H(+) + NADH(2-) + 3-oxolauroyl-CoA <=> (S)-3-hydroxylauroyl-CoA + NAD(+)  (intracellular)
   Genes: SRM_01398 or SRM_01651
   KEGG R04741

21. (S)-3-Hydroxydodecanoyl-CoA hydro-lyase, EC 4.2.1.17, 4.2.1.74
   H2O + trans-dodec-2-enoyl-CoA(4-) <=> (S)-3-hydroxylauroyl-CoA  (intracellular)
   Genes: SRM_01651
   KEGG R04170

22. (S)-3-Hydroxytetradecanoyl-CoA:NAD+ oxidoreductase, EC 1.1.1.211, 1.1.1.35
   H(+) + NADH(2-) + 3-oxotetradecanoyl-CoA <=> (S)-3-hydroxytetradecanoyl-CoA + NAD(+)  (intracellular)
   Genes: SRM_01398 or SRM_01651
   KEGG R04739

23. (S)-3-Hydroxytetradecanoyl-CoA hydro-lyase, EC 4.2.1.17, 4.2.1.74
   H2O + trans-tetradec-2-enoyl-CoA <=> (S)-3-hydroxytetradecanoyl-CoA  (intracellular)
   Genes: SRM_01651
   KEGG R04740

24. (S)-3-Hydroxyhexadecanoyl-CoA:NAD+ oxidoreductase, EC 1.1.1.211, 1.1.1.35
   H(+) + NADH(2-) + 3-oxopalmitoyl-CoA(4-) <=> NAD(+) + (S)-3-hydroxypalmitoyl-CoA  (intracellular)
   Genes: SRM_01398 or SRM_01651
   KEGG R04737

25. (S)-3-Hydroxyhexadecanoyl-CoA hydro-lyase, EC 4.2.1.17, 4.2.1.74
   H2O + (E)-hexadec-2-enoyl-CoA <=> (S)-3-hydroxypalmitoyl-CoA  (intracellular)
   Genes: SRM_01651
   KEGG R04738

Genes: SRM_01745, SRM_01399, SRM_01652, SRM_01398, SRM_01651, SRM_01401, SRM_01907, SRM_01397, SRM_02599, MetaCyc_GCIK_3302_MONOMER